5-aminoimidazole ribonucleotide biosynthesis II in an organism or community that the file does not name
Subsystem of Oxford Tomato Core Model (taritkonuntakiet/dphil-fba-models), a genome-scale metabolic model of an organism or community that the file does not name. It holds 4 reactions.

1. PRPPAMIDOTRANS-RXN:Amidophosphoribosyltransferase (PRPPAMIDOTRANS_RXN_p), EC 2.4.2.14
   0.8 PRPP + 0.2 aPRPP + L-Glutamine + H2O => 2.15 H+ + L-Glutamate + 0.5 5-P-BETA-D-RIBOSYL-AMINE + 0.55 PPi + 0.5 5-P-BETA-D-RIBOSYL-AMINE + 0.45 bPPI  (plastid)

2. GLYRIBONUCSYN-RXN:Phosphoribosylamine--glycine ligase (GLYRIBONUCSYN_RXN_p), EC 6.3.4.13
   0.18 H+ + 0.9 ATP + 0.1 aATP + 0.5 5-P-BETA-D-RIBOSYL-AMINE + 0.5 5-P-BETA-D-RIBOSYL-AMINE + Glycine => 0.42 5-PHOSPHO-RIBOSYL-GLYCINEAMIDE + 0.2 aADP + 0.8 ADP + 0.58 5-PHOSPHO-RIBOSYL-GLYCINEAMIDE + Pi  (plastid)

3. FGAMSYN-RXN:phosphoribosylformylglycinamidine synthetase (FGAMSYN_RXN_p), EC 6.3.5.3
   0.1 aATP + H2O + 0.9 ATP + 5-P-RIBOSYL-N-FORMYLGLYCINEAMIDE + L-Glutamine => 0.8 ADP + 1.7 H+ + Pi + L-Glutamate + 0.2 aADP + 0.2 5-PHOSPHORIBOSYL-N-FORMYLGLYCINEAMIDINE + 0.8 5-PHOSPHORIBOSYL-N-FORMYLGLYCINEAMIDINE  (plastid)

4. AIRS-RXN:NIL (AIRS_RXN_p), EC 6.3.3.1
   0.1 aATP + 0.8 5-PHOSPHORIBOSYL-N-FORMYLGLYCINEAMIDINE + 0.9 ATP + 0.2 5-PHOSPHORIBOSYL-N-FORMYLGLYCINEAMIDINE => 0.8 ADP + 0.64 H+ + 0.54 5-PHOSPHORIBOSYL-5-AMINOIMIDAZOLE + 0.2 aADP + 0.46 5-PHOSPHORIBOSYL-5-AMINOIMIDAZOLE + Pi  (plastid)